SRR9222086.asm1 (Gibbons-Lab/2021_microbiome_course_data): Transport, Outer Membrane Porin
Organism: an organism or community that the file does not name
80 reactions and 6 genes.
The model file names no subsystems; reactions are grouped by the subsystem or pathway that their identifiers have in BiGG, VMH, KEGG or MetaCyc, so a group may be only a fragment of its pathway.

1. 3AMP transport via diffusion (extracellular to periplasm) (3AMPtex)
   3 AMP [extracellular space] ⇌ 3 AMP [periplasm]
   MetaNetX MNXR94857

2. 3CMP transport via diffusion (extracellular to periplasm) (3CMPtex)
   3 CMP [extracellular space] ⇌ 3 CMP [periplasm]
   MetaNetX MNXR94861

3. N-Acetyl-D-glucosamine transport via diffusion (extracellular to periplasm) (ACGAtex)
   N-Acetyl-D-glucosamine [extracellular space] ⇌ N-Acetyl-D-glucosamine [periplasm]
   MetaNetX MNXR95252

4. Cisaconitat transport via diffusion extracellular to periplasm (ACONCtex)
   Cis-Aconitate [extracellular space] ⇌ Cis-Aconitate [periplasm]
   MetaNetX MNXR95381

5. Acetate transport via diffusion (extracellular to periplasm) (ACtex)
   Acetate [extracellular space] ⇌ Acetate [periplasm]
   Rhea 27814, 27815; MetaNetX MNXR95431

6. Adenine transport via diffusion (extracellular to periplasm) (ADEtex)
   Adenine [extracellular space] ⇌ Adenine [periplasm]
   MetaNetX MNXR95445

7. D-alanyl-D-alanine (DalaDala) transport via diffusion (extracellular to periplasm) (ALAALAtex)
   D-Alanyl-D-alanine [extracellular space] ⇌ D-Alanyl-D-alanine [periplasm]
   MetaNetX MNXR95679

8. GlcNAc-anhMurNAc transport via diffusion (extracellular to periplasm) (ANHGMtex)
   N-Acetyl-D-glucosamine(anhydrous)N-Acetylmuramic acid [extracellular space] ⇌ N-Acetyl-D-glucosamine(anhydrous)N-Acetylmuramic acid [periplasm]
   MetaNetX MNXR95839

9. L-arginine transport via diffusion (extracellular to periplasm) (ARGtex)
   L-Arginine [extracellular space] ⇌ L-Arginine [periplasm]
   Rhea 32143, 32144; MetaNetX MNXR95951

10. L-asparagine transport via diffusion (extracellular to periplasm) (ASNtex)
   L-Asparagine [extracellular space] ⇌ L-Asparagine [periplasm]
   MetaNetX MNXR96069

11. Calcium (Ca+2) transport via diffusion (extracellular to periplasm) (CA2tex), EC 3.6.3.8
   Calcium [extracellular space] ⇌ Calcium [periplasm]
   Rhea 29671, 29672; MetaNetX MNXR96436

12. Cadmium (Cd+2) transport via diffusion (extracellular to periplasm) (CD2tex)
   Cadmium [extracellular space] ⇌ Cadmium [periplasm]
   Rhea 28707, 28708; MetaNetX MNXR96499

13. Chitobiose transport via diffusion (extracellular to periplasm) (CHTBStex)
   N,N'-diacetylchitobiose [extracellular space] ⇌ N,N'-diacetylchitobiose [periplasm]
   MetaNetX MNXR138171

14. Cellobiose transport transport via diffusion extracellular to periplasm (CLBtex)
   Cellobiose [extracellular space] ⇌ Cellobiose [periplasm]
   MetaNetX MNXR96760

15. Chloride (Cl-1) transport via diffusion (extracellular to periplasm) (CLtex)
   Chloride [extracellular space] ⇌ Chloride [periplasm]
   Rhea 29823, 29824; MetaNetX MNXR96797

16. Chloramphenicol transport via diffusion (extracellular to periplasm) (CMtex)
   Chloramphenicol [extracellular space] ⇌ Chloramphenicol [periplasm]
   Rhea 35287, 35288; MetaNetX MNXR96808

17. CO2 transport via diffusion (extracellular to periplasm) (CO2tex)
   CO2 [extracellular space] ⇌ CO2 [periplasm]
   Genes: none (spontaneous)
   MetaNetX MNXR96810

18. L-carnitine transport via diffusion (extracellular to periplasm) (CRNtex)
   L-Carnitine [extracellular space] ⇌ L-Carnitine [periplasm]
   Rhea 34959, 34960; MetaNetX MNXR96906

19. Cytidine transport via diffusion (extracellular to periplasm) (CYTDtex)
   Cytidine [extracellular space] ⇌ Cytidine [periplasm]
   MetaNetX MNXR97043

20. D-arabinose transport via diffusion (extracellular to periplasm) (DARBtex)
   D Arabinose [extracellular space] ⇌ D Arabinose [periplasm]
   MetaNetX MNXR95912

21. Decanoate transport via diffusion (extracellular to periplasm) (DCAtex)
   Decanoate (n-C10:0) [extracellular space] ⇌ Decanoate (n-C10:0) [periplasm]
   MetaNetX MNXR97181

22. Dimethyl sulfoxide transport via diffusion (extracellular to periplasm) (DMSOtex)
   Dimethyl sulfoxide [extracellular space] ⇌ Dimethyl sulfoxide [periplasm]
   Rhea 29699, 29700; MetaNetX MNXR97533

23. Dimethyl sulfide transport via diffusion (extracellular to periplasm) (DMStex)
   Dimethyl sulfide [extracellular space] ⇌ Dimethyl sulfide [periplasm]
   MetaNetX MNXR97534

24. Doxorubicin transport via diffusion (extracellular to periplasm) (DOXRBCNtex)
   Doxorubicin [extracellular space] ⇌ Doxorubicin [periplasm]
   Rhea 35079, 35080; MetaNetX MNXR97760

25. Iron (II) transport via diffusion (extracellular to periplasm) (FE2tex)
   Fe2+ [extracellular space] ⇌ Fe2+ [periplasm]
   Genes: k141_168_34
   Rhea 28486, 28487; MetaNetX MNXR99505

26. D-fructose transport via diffusion (extracellular to periplasm) (FRUtex)
   D-Fructose [extracellular space] ⇌ D-Fructose [periplasm]
   MetaNetX MNXR99663

27. Fusidic acid transport via diffusion (extracellular to periplasm) (FUSAtex)
   Fusidic acid [extracellular space] ⇌ Fusidic acid [periplasm]
   Rhea 35103, 35104; MetaNetX MNXR99717

28. Glycero-3-phosphocholine transport via diffusion (extracellular to periplasm) (G3PCtex)
   Sn-Glycero-3-phosphocholine [extracellular space] ⇌ Sn-Glycero-3-phosphocholine [periplasm]
   Rhea 32911, 32912; MetaNetX MNXR99874

29. Glycerophoglycerol transport via diffusion (extracellular to periplasm) (G3PGtex)
   Glycerophosphoglycerol [extracellular space] ⇌ Glycerophosphoglycerol [periplasm]
   MetaNetX MNXR99886

30. D-glucuronat transport via diffusion (extracellular to periplasm) (GLCURtex)
   D-Glucuronate [extracellular space] ⇌ D-Glucuronate [periplasm]
   MetaNetX MNXR100235

31. L-glutamine transport via diffusion (extracellular to periplasm) (GLNtex)
   L-Glutamine [extracellular space] ⇌ L-Glutamine [periplasm]
   MetaNetX MNXR100259

32. Glycerol-2-phosphate transport via diffusion (extracellular to periplasm) (GLYC2Ptex)
   Glycerol 2-phosphate [extracellular space] ⇌ Glycerol 2-phosphate [periplasm]
   MetaNetX MNXR100319

33. Glycine transport via diffusion (extracellular to periplasm) (GLYtex)
   Glycine [extracellular space] ⇌ Glycine [periplasm]
   MetaNetX MNXR100371

34. Guanosine transport via diffusion (extracellular to periplasm) (GSNtex)
   Guanosine [extracellular space] ⇌ Guanosine [periplasm]
   MetaNetX MNXR100433

35. Hydrogen peroxide transport via diffusion (external) (H2O2tex)
   Hydrogen peroxide [extracellular space] ⇌ Hydrogen peroxide [periplasm]
   Genes: none (spontaneous)
   MetaNetX MNXR98640

36. H2O transport via diffusion (extracellular to periplasm) (H2Otex)
   H2O [extracellular space] ⇌ H2O [periplasm]
   Genes: k141_216_28 (can also be spontaneous)
   Rhea 29667, 29668; MetaNetX MNXR98641

37. H2s transport via diffusion (extracellular to periplasm) (H2Stex)
   Hydrogen sulfide [extracellular space] ⇌ Hydrogen sulfide [periplasm]
   MetaNetX MNXR100494

38. Hydrogen transport via diffusion (extracellular to periplasm) (H2tex)
   Hydrogen [extracellular space] ⇌ Hydrogen [periplasm]
   Genes: k141_117_12 and k141_117_13 and k141_47_44
   MetaNetX MNXR100495

39. L-histidine transport via diffusion (extracellular to periplasm) (HIStex)
   L-Histidine [extracellular space] ⇌ L-Histidine [periplasm]
   MetaNetX MNXR100649

40. Hexanoate transport via diffusion (extracellular to periplasm) (HXAtex)
   Hexanoate (n-C6:0) [extracellular space] ⇌ Hexanoate (n-C6:0) [periplasm]
   MetaNetX MNXR100750

41. Citrate transport via diffusion extracellular to periplasm (ICITtex)
   Isocitrate [extracellular space] ⇌ Isocitrate [periplasm]
   MetaNetX MNXR100788

42. L-isoleucine transport via diffusion (extracellular to periplasm) (ILEtex)
   L-Isoleucine [extracellular space] ⇌ L-Isoleucine [periplasm]
   MetaNetX MNXR100824

43. Indole transport via diffusion (extracellular to periplasm) (INDOLEtex)
   Indole [extracellular space] ⇌ Indole [periplasm]
   MetaNetX MNXR100836

44. L-alanyl-L-glutamate transport via diffusion (extracellular to periplasm) (LALALGLUtex)
   L-alanine-L-glutamate [extracellular space] ⇌ L-alanine-L-glutamate [periplasm]
   Rhea 35135, 35136; MetaNetX MNXR101005

45. L-lysine transport via diffusion (extracellular to periplasm) (LYStex)
   L-Lysine [extracellular space] ⇌ L-Lysine [periplasm]
   MetaNetX MNXR101269

46. D-Malate transport via diffusion (extracellular to periplasm) (MALDtex)
   D-Malate [extracellular space] ⇌ D-Malate [periplasm]
   MetaNetX MNXR101341

47. D-mannose transport via diffusion (extracellular to periplasm) (MANtex)
   D-Mannose [extracellular space] ⇌ D-Mannose [periplasm]
   MetaNetX MNXR101402

48. D-methionine transport via diffusion (extracellular to periplasm) (METDtex)
   D-Methionine [extracellular space] ⇌ D-Methionine [periplasm]
   Rhea 34911, 34912; MetaNetX MNXR101473

49. L-methionine transport via diffusion (extracellular to periplasm) (METtex)
   L-Methionine [extracellular space] ⇌ L-Methionine [periplasm]
   MetaNetX MNXR101493

50. Magnesium (Mg+2) transport via diffusion (extracellular to periplasm) (MG2tex)
   Magnesium [extracellular space] ⇌ Magnesium [periplasm]
   Rhea 29827, 29828; MetaNetX MNXR101507

51. Molybdate transport via diffusion (extracellular to periplasm) (MOBDtex)
   Molybdate [extracellular space] ⇌ Molybdate [periplasm]
   Rhea 34907, 34908; MetaNetX MNXR101690

52. Nitrious oxide transport via diffusion (extracellular to periplasm) (N2Otex)
   Nitrous oxide [extracellular space] ⇌ Nitrous oxide [periplasm]
   MetaNetX MNXR101797

53. Ammonia transport via diffusion (extracellular to periplasm) (NH4tex)
   Ammonium [extracellular space] ⇌ Ammonium [periplasm]
   Genes: none (spontaneous)
   Rhea 28747, 28748; MetaNetX MNXR101950

54. Nitrate transport via diffusion (extracellular to periplasm) (NO3tex)
   Nitrate [extracellular space] ⇌ Nitrate [periplasm]
   Rhea 34923, 34924; MetaNetX MNXR101992

55. Oxygen transport via diffusion (extracellular to periplasm) (O2tex)
   O2 [extracellular space] ⇌ O2 [periplasm]
   Genes: none (spontaneous)
   MetaNetX MNXR102090

56. Oxaloacetate transport via diffusion extracellular to periplasm (OAAtex), EC 5.3.2.2
   Oxaloacetate [extracellular space] ⇌ Oxaloacetate [periplasm]
   MetaNetX MNXR102100

57. Octanoate transport via diffusion (extracellular to periplasm) (OCTAtex)
   Octanoate (n-C8:0) [extracellular space] ⇌ Octanoate (n-C8:0) [periplasm]
   Rhea 29759, 29760; MetaNetX MNXR99126

58. Ornithine transport via diffusion (extracellular to periplasm) (ORNtex)
   Ornithine [extracellular space] ⇌ Ornithine [periplasm]
   MetaNetX MNXR102223

59. Orotate transport via diffusion (extracellular to periplasm) (OROTtex)
   Orotate [extracellular space] ⇌ Orotate [periplasm]
   MetaNetX MNXR102230

60. Phenethylacetaldehyde transport via diffusion (extracellular to periplasm) (PACALDtex)
   Phenylacetaldehyde [extracellular space] ⇌ Phenylacetaldehyde [periplasm]
   MetaNetX MNXR102312

61. Phenethylamine transport via diffusion (extracellular to periplasm) (PEAMNtex)
   Phenethylamine [extracellular space] ⇌ Phenethylamine [periplasm]
   Rhea 29743, 29744; MetaNetX MNXR102462

62. Propionate transport via diffusion (PPAtex)
   Propionate (n-C3:0) [extracellular space] ⇌ Propionate (n-C3:0) [periplasm]
   MetaNetX MNXR103094

63. L-Prolinylglycine transport via diffusion (extracellular to periplasm) (PROGLYtex)
   L-Prolinylglycine [extracellular space] ⇌ L-Prolinylglycine [periplasm]
   MetaNetX MNXR103191

64. L-proline transport via diffusion (extracellular to periplasm) (PROtex)
   L-Proline [extracellular space] ⇌ L-Proline [periplasm]
   MetaNetX MNXR103213

65. Ribose transport via diffusion (extracellular to periplasm) (RIBtex)
   D-Ribose [extracellular space] ⇌ D-Ribose [periplasm]
   MetaNetX MNXR104036

66. Selenate transport via diffusion (extracellular to periplasm) (SELtex)
   Selenate [extracellular space] ⇌ Selenate [periplasm]
   Rhea 34887, 34888; MetaNetX MNXR104327

67. L-serine transport via diffusion (extracellular to periplasm) (SERtex)
   L-Serine [extracellular space] ⇌ L-Serine [periplasm]
   Rhea 35031, 35032; MetaNetX MNXR104354

68. Selenite transport via diffusion (extracellular to periplasm) (SLNTtex)
   Selenite [extracellular space] ⇌ Selenite [periplasm]
   Rhea 34891, 34892; MetaNetX MNXR104325

69. Sulfite transport via diffusion (extracellular to periplasm) (SO3tex)
   Sulfite [extracellular space] ⇌ Sulfite [periplasm]
   MetaNetX MNXR104460

70. Sulfate transport via diffusion (extracellular to periplasm) (SO4tex)
   Sulfate [extracellular space] ⇌ Sulfate [periplasm]
   Genes: k141_40_80
   Rhea 34983, 34984; MetaNetX MNXR104469

71. Sucrose transport transport via diffusion (extracellular to periplasm) (SUCRtex)
   Sucrose [extracellular space] ⇌ Sucrose [periplasm]
   MetaNetX MNXR104641

72. Tetrathionate transport via diffusion extracellular to periplasm (TETtex)
   Tetrathionate [extracellular space] ⇌ Tetrathionate [periplasm]
   MetaNetX MNXR104796

73. Trimethylamine N-oxide transport via diffusion (extracellular to periplasm) (TMAOtex)
   Trimethylamine N-oxide [extracellular space] ⇌ Trimethylamine N-oxide [periplasm]
   MetaNetX MNXR104882

74. Trimethylamine transport via diffusion (extracellular to periplasm) (TMAtex)
   Trimethylamine [extracellular space] ⇌ Trimethylamine [periplasm]
   MetaNetX MNXR104884

75. Trehalose transport via diffusion (extracellular to periplasm) (TREtex)
   Trehalose [extracellular space] ⇌ Trehalose [periplasm]
   Rhea 17629, 17630; MetaNetX MNXR104933

76. Thiosulfate transport via diffusion (extracellular to periplasm) (TSULtex)
   Thiosulfate [extracellular space] ⇌ Thiosulfate [periplasm]
   Rhea 32807, 32808; MetaNetX MNXR104966

77. Tetracycline transport via diffusion (extracellular to periplasm) (TTRCYCtex)
   Tetracycline [extracellular space] ⇌ Tetracycline [periplasm]
   Rhea 35239, 35240; MetaNetX MNXR104976

78. Uracil transport via diffusion (extracellular to periplasm) (URAtex)
   Uracil [extracellular space] ⇌ Uracil [periplasm]
   Rhea 27318, 27319; MetaNetX MNXR105147

79. L-valine transport via diffusion (extracellular to periplasm) (VALtex)
   L-Valine [extracellular space] ⇌ L-Valine [periplasm]
   Rhea 29703, 29704; MetaNetX MNXR105190

80. D-xylose transport via diffusion (extracellular to periplasm) (XYLtex)
   D-Xylose [extracellular space] ⇌ D-Xylose [periplasm]
   MetaNetX MNXR105270